Transport in Yersinia kristensenii
Subsystem of 28152.31 (emmamglass/ProbioticsAndWomensHealth), a genome-scale metabolic model of Yersinia kristensenii. It holds 38 reactions.
The model file names no subsystems; reactions are grouped by the subsystem or pathway that their identifiers have in BiGG, VMH, KEGG or MetaCyc, so a group may be only a fragment of its pathway.

- 2 NADPH [cytosol] + O2 [cytosol] + 14 H+ [cytosol] -> 12 H+ [extracellular] + 2 H2O [extracellular] + 2 NADP [cytosol]. Light_rxn_1, no gene assigned.
- 3 Menaquinol 8 [extracellular] + H+ [extracellular] + Nitrite [extracellular] -> 3 Menaquinone 8 [cytosol] + 2 H2O [cytosol] + NH3 [cytosol]. nitrite Reductase (Menaquinole-8, periplasm), no gene assigned.
- Trithionate [extracellular] + Menaquinol 8 [extracellular] <-> Sulfite [cytosol] + H2S2O3 [cytosol] + Menaquinone 8 [cytosol]. Trithionate Reductase, no gene assigned.
- L-Tryptophan [extracellular] + H+ [extracellular] <-> L-Tryptophan [cytosol] + H+ [cytosol]. Trans-Rxnbwi-115637.Ce.Maizeexp.Trp_Trp (EC 2.A.3.1.-), no gene assigned.
- Pyridoxol [extracellular] <-> Pyridoxol [cytosol]. Vitamin B6 Transport (Plasma Membrane), no gene assigned.
- Oxaloacetate [extracellular] + H+ [extracellular] + 2 Na+ [extracellular] <-> CO2 [cytosol] + Pyruvate [cytosol] + 2 Na+ [cytosol]. Oxaloacetate Decarboxylase (na pump), no gene assigned.
- H+ [extracellular] + Thiamin [extracellular] <-> H+ [cytosol] + Thiamin [cytosol]. Thiamine Transporter, no gene assigned.
- Mg [extracellular] + H2O [extracellular] + ATP [cytosol] -> ADP [cytosol] + Phosphate [cytosol] + H+ [cytosol] + Mg [cytosol]. Mg2+-Importing Atpase (EC 3.6.3.2, 7.2.2.m), no gene assigned.
- L-Tyrosine [extracellular] <-> L-Tyrosine [cytosol]. L-tyrosine transport via diffusion (extracellular to periplasm), no gene assigned.
- 2 L-Methionine [extracellular] + 2 H+ [extracellular] <-> 2 L-Methionine [cytosol] + 2 H+ [cytosol]. Cotransport of L-methionine and H+, no gene assigned.
- 2 Cl- [extracellular] + H+ [extracellular] <-> H+ [cytosol] + 2 Cl- [cytosol]. Chloride/Proton Antiport, no gene assigned.
- Thyminose [extracellular] + H2O [extracellular] + ATP [cytosol] -> ADP [cytosol] + Phosphate [cytosol] + H+ [cytosol] + Thyminose [cytosol]. Monosaccharide-Transporting Atpase (EC 3.6.3.17), no gene assigned.
- Thyminose [extracellular] <-> Thyminose [cytosol]. Trans-Rxnavi-26433.Ce.Brachyexp.2-Deoxyribose_2-Deoxyribose, no gene assigned.
- PAN [extracellular] <-> PAN [cytosol]. Pantothenate transport via diffusion (extracellular to periplasm), no gene assigned.
- L-Valine [extracellular] + H2O [extracellular] + ATP [cytosol] -> ADP [cytosol] + Phosphate [cytosol] + H+ [cytosol] + L-Valine [cytosol]. Nonpolar-Amino-Acid-Transporting Atpase (EC 3.6.3.22), no gene assigned.
- Citrulline [extracellular] <-> Citrulline [cytosol]. TRANS-RXN-227.cm, no gene assigned.
- H+ [extracellular] + BIOT [extracellular] <-> H+ [cytosol] + BIOT [cytosol]. Biotin uptake, no gene assigned.
- 2 L-Phenylalanine [extracellular] + 2 H+ [extracellular] <-> 2 L-Phenylalanine [cytosol] + 2 H+ [cytosol]. Cotransport of L-phenylalanine and H+, no gene assigned.
- 3 ADP [cytosol] + 3 Phosphate [extracellular] + 14 H+ [extracellular] <-> 3 H2O [cytosol] + 3 ATP [cytosol] + 11 H+ [cytosol]. Light_rxn_2, no gene assigned.
- Oxaloacetate [extracellular] + H+ [extracellular] + Citrate [extracellular] <-> Oxaloacetate [cytosol] + H+ [cytosol] + Citrate [cytosol]. JM_Cre_733, no gene assigned.
- Co2+ [extracellular] + H2O [extracellular] + ATP [cytosol] <-> ADP [cytosol] + Phosphate [cytosol] + H+ [cytosol] + Co2+ [cytosol]. Rxnbwi-115367.Ce, no gene assigned.
- Mn2+ [extracellular] + H+ [extracellular] <-> Mn2+ [cytosol] + H+ [cytosol]. manganese transport in via proton symport (EC 2.A.55.-.-), no gene assigned.
- Riboflavin [extracellular] <-> Riboflavin [cytosol]. Riboflavin permease, no gene assigned.
- 2 H+ [extracellular] + 2 L-Leucine [extracellular] <-> 2 H+ [cytosol] + 2 L-Leucine [cytosol]. Cotransport of L-leucine and H+, no gene assigned.
- Ca2+ [extracellular] <-> Ca2+ [cytosol]. calcium (Ca+2) transport via diffusion (extracellular to periplasm), no gene assigned.
- 2 L-Serine [extracellular] + 2 H+ [extracellular] <-> 2 L-Serine [cytosol] + 2 H+ [cytosol]. Cotransport of L-serine and H+, no gene assigned.
- H+ [extracellular] + L-Threonine [extracellular] <-> H+ [cytosol] + L-Threonine [cytosol]. Trans-Rxnbwi-115637.Ce.Maizeexp.Thr_Thr, no gene assigned.
- 2 H+ [extracellular] + 2 L-Cysteine [extracellular] <-> 2 H+ [cytosol] + 2 L-Cysteine [cytosol]. Cotransport of L-cysteine and H+, no gene assigned.
- 2 L-Alanine [extracellular] + 2 H+ [extracellular] <-> 2 L-Alanine [cytosol] + 2 H+ [cytosol]. Cotransport of L-alanine and H+, no gene assigned.
- L-Asparagine [extracellular] <-> L-Asparagine [cytosol]. Trans-Rxnbwi-115362.Ce.Maizeexp.Asn_Asn, no gene assigned.
- 2 Glycine [extracellular] + 2 H+ [extracellular] <-> 2 Glycine [cytosol] + 2 H+ [cytosol]. Cotransport of L-glycine and H+, no gene assigned.
- D-Glucose [extracellular] <-> D-Glucose [cytosol]. glucose transport via diffusion (extracellular to periplasm), no gene assigned.
- L-Arginine [extracellular] + L-Glutamine [extracellular] <-> L-Arginine [cytosol] + L-Glutamine [cytosol]. sodium independent glutamine/arginine exchange, no gene assigned.
- L-Glutamate [extracellular] + L-Proline [extracellular] <-> L-Glutamate [cytosol] + L-Proline [cytosol]. -, no gene assigned.
- L-Aspartate [extracellular] + 3 H+ [extracellular] <-> L-Aspartate [cytosol] + 3 H+ [cytosol]. L-asparate transport via proton symport (3 H), no gene assigned.
- L-Lysine [extracellular] + H+ [extracellular] <-> L-Lysine [cytosol] + H+ [cytosol]. L-Lysine Transport Out Via Proton Antiport Reversible, no gene assigned.
- H+ [extracellular] + L-Isoleucine [extracellular] <-> H+ [cytosol] + L-Isoleucine [cytosol]. Trans-Rxnbwi-115637.Ce.Maizeexp.Ile_Ile, no gene assigned.
- 2 H+ [extracellular] + 2 L-Histidine [extracellular] <-> 2 H+ [cytosol] + 2 L-Histidine [cytosol]. Cotransport of L-histidine and H+, no gene assigned.